output_orthofinder_from_UTI89 (PaulineGHG/aucomana): sucrose degradation III (sucrose invertase)
Organism: an organism or community that the file does not name
3 reactions and 9 genes.

reaction | equation | compartment | EC | gene rule | PMID
hypothetical protein | β-D-fructofuranose + ATP => H+ + β-D-fructofuranose 6-phosphate + ADP | cytosol | - | (LF82_517) or (LF82_523) | -
glucose-6-phosphate isomerase | D-glucopyranose 6-phosphate <=> β-D-fructofuranose 6-phosphate | cytosol | - | LF82_1629 | -
putative NAGC-like transcriptional regulator | D-glucopyranose + ATP => D-glucopyranose 6-phosphate + ADP + H+ | cytosol | - | (LF82_1444) or (LF82_0480) or (LF82_0842) or (LF82_1449) or (LF82_1441) or (LF82_0477) | -

Genes: LF82_517, LF82_523, LF82_1444, LF82_0480, LF82_0842, LF82_1449, LF82_1441, LF82_0477, LF82_1629